Drug metabolism in Pseudomonas aeruginosa
Subsystem of Pseudomonas aeruginosa NCGM2 S1 (Bhagyasri20/ScRNA_seq), a genome-scale metabolic model of Pseudomonas aeruginosa. It holds 12 reactions and 4 genes.
The model file names no subsystems; reactions are grouped by the subsystem or pathway that their identifiers have in BiGG, VMH, KEGG or MetaCyc, so a group may be only a fragment of its pathway.

- Chloramphenicol + Proton + Nicotinamide adenine dinucleotide phosphate - reduced ⇌ Water + Nicotinamide adenine dinucleotide phosphate + Nitrosochloramphenicol in the cytosol. Chloramphenicol Microbiota nitroreduction, encoded by 1089456.3.5922.peg.
- Clonazepam + 3 Proton + 3 Nicotinamide adenine dinucleotide phosphate - reduced ⇌ 7-Aminoclonazepam + 2 Water + 3 Nicotinamide adenine dinucleotide phosphate in the cytosol. Clonazepam Microbiota nitroreduction, encoded by 1089456.3.5922.peg.
- 3 Proton + 3 Nicotinamide adenine dinucleotide phosphate - reduced + Nitrazepam, Benzalin, Neozepam ⇌ 7-Amino Nitrozepam + 2 Water + 3 Nicotinamide adenine dinucleotide phosphate in the cytosol. Nitrazepam Microbiota nitroreduction, encoded by 1089456.3.5922.peg.
- Balsalazide + 2 Proton + 2 Nicotinamide adenine dinucleotide - reduced ⇌ 5-Aminosalicylic Acid (Mesalamine) + 4-Aminobenzoyl-Beta-Alanine + 2 Nicotinamide adenine dinucleotide in the cytosol. Balsalazide Microbiota azo-reduction (NAD), encoded by 1089456.3.4317_3.peg.
- 2 Proton + 2 Nicotinamide adenine dinucleotide - reduced + Olsalazine ⇌ 2 5-Aminosalicylic Acid (Mesalamine) + 2 Nicotinamide adenine dinucleotide in the cytosol. Olsalazine Microbiota azo-reduction (NAD), encoded by 1089456.3.4317_3.peg.
- 3 Proton + 2 Nicotinamide adenine dinucleotide - reduced + Sulfasalazine ⇌ 5-Aminosalicylic Acid (Mesalamine) + 2 Nicotinamide adenine dinucleotide + Sulfapyridine in the cytosol. Sulfasalazine Microbiota azo-reduction (NAD), encoded by 1089456.3.4317_3.peg.
- 5 Proton + 5 Nicotinamide adenine dinucleotide - reduced + Neoprontosil + 2 Ammonium ⇌ 4 Water + 5 Nicotinamide adenine dinucleotide + 3 Sulfanilamide in the cytosol. Neoprontosil Microbiota azo-reduction (NAD), encoded by 1089456.3.4317_3.peg.
- 2 Proton + 2 Nicotinamide adenine dinucleotide - reduced + Prontosil ⇌ 2 Nicotinamide adenine dinucleotide + Sulfanilamide + 1,2,4-Triaminobenzene in the cytosol. Prontosil Microbiota azo-reduction (NAD), encoded by 1089456.3.4317_3.peg.
- O2 [periplasm] + R788 (Fostamatinib) [periplasm] → Hydrogenphosphate [cytosol] + Carbon dioxide [periplasm] + R406 [periplasm]. Glycerone Phosphate Phosphohydrolase (Fostamatinib), periplasmatic, no gene assigned.
- 4 Proton [cytosol] + 0.5 O2 [cytosol] + Ubiquinol-8 [cytosol] → Water [cytosol] + 4 Proton [periplasm] + Ubiquinone-8 [cytosol]. Cytochrome Cbb3 oxidase (Ubiquinol), periplasmatic, no gene assigned.
- 5-Fluorocytosine + Water + Proton → 5-Fluorouracil + Ammonium in the cytosol. Cytosine Deaminase (5-Fluorocytosine), encoded by 1089456.3.5733.peg.
- 5,6-Dihydro-5-fluorouracil + Nicotinamide adenine dinucleotide phosphate ⇌ 5-Fluorouracil + Proton + Nicotinamide adenine dinucleotide phosphate - reduced in the cytosol. Dihydrouracil Dehydrogenase (NADP) (5,6-dihydro-fluorouracil), encoded by 1089456.3.5730_36.peg.